AGORA2 Escherichia coli 96 0428: Pyrimidine catabolism
Organism: Escherichia coli 96 0428
14 reactions and 17 genes.

1. ATP:2-deoxy-5-hydroxymethylcytidine-5-diphosphate phosphotransferase (2DOHMC5DPT)
   2-Deoxy-5-hydroxymethylcytidine-5-diphosphate + ATP <=> 2-Deoxy-5-hydroxymethylcytidine-5-triphosphate + ADP  (cytosol)
   Genes: WP_000963837.1

2. Cytosine Deaminase (CSND), EC 3.5.4.1
   cytosine + Water + proton => Ammonium + uracil  (cytosol)
   Genes: BE38_RS21370 or WP_001301830.1

3. Pyrimidine-Nucleoside Phosphorylase (Uracil) (PYNP2r), EC 2.4.2.2, 2.4.2.3
   hydrogenphosphate + Uridine <=> alpha-D-Ribose 1-phosphate + uracil  (cytosol)
   Genes: BE38_RS02200 or WP_000045180.1

4. dCTP aminohydrolase (dUMP-forming) (DCTPAH)
   dCTP + 2 Water => dUMP + Ammonium + Diphosphate  (cytosol)
   Genes: WP_000553550.1 or BE38_RS10580

5. 5-Nucleotidase (dUMP) (NTD1), EC 3.1.3.5, 3.1.3.89
   dUMP + Water => Deoxyuridine + hydrogenphosphate  (cytosol)
   Genes: BE38_RS20660 or BE38_RS07875

6. DUTP Diphosphatase (DUTPDP), EC 3.6.1.-, 3.6.1.23, 3.6.1.9
   dUTP + Water => dUMP + proton + Diphosphate  (cytosol)
   Genes: (WP_000976070.1 or BE38_RS03325) or (WP_001301859.1 or BE38_RS06275 or WP_001281927.1)

7. 5-Methylcytosine aminohydrolase (MCSNAH1r), EC 3.5.4.1
   5-Methylcytosine + Water + proton => Ammonium + Thymine  (cytosol)
   Genes: BE38_RS21370 or WP_001301830.1

8. Thymidine Phosphorylase (TMDPP), EC 2.4.2.2, 2.4.2.4
   hydrogenphosphate + Thymidine <=> 2-Deoxy-D-ribose 1-phosphate + Thymine  (cytosol)
   Genes: BE38_RS23235 or WP_000477811.1

9. 5-Nucleotidase (UMP) (NTD2), EC 3.1.3.5
   Water + UMP => hydrogenphosphate + Uridine  (cytosol)
   Genes: BE38_RS20660

10. 5-Nucleotidase (dCMP) (NTD3), EC 3.1.3.5, 3.1.3.89
   dCMP + Water => Deoxycytidine + hydrogenphosphate  (cytosol)
   Genes: BE38_RS20660

11. Deoxycytidine Deaminase (DCYTD), EC 3.5.4.5
   Deoxycytidine + Water + proton => Deoxyuridine + Ammonium  (cytosol)
   Genes: (BE38_RS10580 or WP_000553550.1) or BE38_RS20370

12. 5-Nucleotidase (CMP) (NTD4), EC 3.1.3.5, 3.1.3.91
   CMP + Water => Cytidine + hydrogenphosphate  (cytosol)
   Genes: BE38_RS20660

13. Cytidine Deaminase (CYTD), EC 3.5.4.5
   Cytidine + Water + proton => Ammonium + Uridine  (cytosol)
   Genes: (BE38_RS10580 or WP_000553550.1) or BE38_RS20370

14. 5-Nucleotidase (dTMP) (NTD5), EC 3.1.3.35, 3.1.3.5, 3.1.3.89
   dTMP + Water => hydrogenphosphate + Thymidine  (cytosol)
   Genes: BE38_RS20660